One subsystem of MegaModel for ASV00001 from 2 GCFs (ModelSEED/ProjectNotebooks), a genome-scale metabolic model of an organism or community that the file does not name: 28 reactions and 13 genes.
The model file names no subsystems; reactions are grouped by the subsystem or pathway that their identifiers have in BiGG, VMH, KEGG or MetaCyc, so a group may be only a fragment of its pathway.

1. CDP-glycerol polyglycerophosphate glycerophosphotransferase
   N-Acetyl-beta-D-mannosaminyl-1,4-N-acetyl-D- glucosaminyldiphosphoundecaprenol + 45 CDPglycerol <-> 45 CMP + 45 proton + Prenol-45n teichoic acid  (cytosol)
   Genes: (ADH70_RS00835 or ADH70_RS00840 or ADH70_RS00800) and ADH70_RS00805

2. D-alanine-polyphosphoribitol ligase
   Prenol-45n teichoic acid + 45 D-alanine + 45 ATP -> Prenol-45n teichoic acid-alanine substituted + 45 AMP + 45 Water + 45 Diphosphate  (cytosol)
   Genes: ADH70_RS21745 and unknown gene and ADH70_RS21760 and ADH70_RS21755

3. Teichoic acid D-alanine substituted export
   Peptidoglycan polymer (n-1 subunits) + Prenol-45n teichoic acid-alanine substituted <-> glycerol teichoic acid (n=45), linked, D-ala substituted + Undecaprenyl phosphate  (cytosol)
   Genes: (ADH70_RS20300 or ADH70_RS00755) and ADH70_RS00750

4. Teichoic acid glucose substituted export
   Peptidoglycan polymer (n-1 subunits) + Prenol-45n teichoic acid-glucose substituted <-> glycerol teichoic acid (n=45), linked, glucose substituted + Undecaprenyl phosphate  (cytosol)
   Genes: (ADH70_RS00755 or ADH70_RS20300) and ADH70_RS00750

5. Teichoic acid unsubstituted export
   Peptidoglycan polymer (n-1 subunits) + Prenol-45n teichoic acid <-> glycerol teichoic acid (n=45), linked, unsubstituted + Undecaprenyl phosphate  (cytosol)
   Genes: ADH70_RS00750 and (ADH70_RS20300 or ADH70_RS00755)

6. Polyglycerol-phosphate alpha-glucosyltransferase
   45 UDPglucose + Prenol-45n teichoic acid <-> Prenol-45n teichoic acid-glucose substituted + 45 proton + 45 UDP  (cytosol)

7. Hexadecanoyl(palmitoyl)-glycerol-3-phosphate O-acyltransferase
   Glycerol 3-phosphate + fa6coa,Iso-C16:0 CoA Isohexadecanoyl-CoA <-> 1-hexadecanoyl-sn-glycerol 3-phosphate + Coenzyme A  (cytosol)
   Genes: ADH70_RS03765 and ADH70_RS03435

8. Peptidoglycan subunit synthesis
   Peptidoglycan polymer (n-1 subunits) + proton + Undecaprenyl-diphospho-N-acetylmuramoyl-(N-acetylglucosamine)-L-ala-D-glu-meso-2,6-diaminopimeloyl-D-ala-D-ala -> Peptidoglycan polymer (n subunits) + Undecaprenyl diphosphate + Carbon dioxide  (cytosol)
   Genes: ADH70_RS23335

9. Tetradecanoyl-CoA(myristoyl)-glycerol-3-phosphate O-acyltransferase
   Glycerol 3-phosphate + Tetradecanoyl-CoA (n-C14:0CoA) <-> 1-tetradecanoyl-sn-glycerol 3-phosphate + Coenzyme A  (cytosol)
   Genes: ADH70_RS03435 and ADH70_RS03765

10. myristoyl-lipoteichoic acid synthesis (n=24), linked, unsubstituted, EC 2.7.8.12
   Diglucosyl-1,2 dimyristoylglycerol + 24 CDPglycerol <-> Myristoyllipoteichoic acid (n=24), linked, unsubstituted + 24 CMP + 24 proton  (cytosol)
   Genes: ADH70_RS00835 or ADH70_RS00840 or ADH70_RS00800

11. Myristoyl-lipoteichoic acid synthesis n=24 unlinked D-alanine substituted
   24 D-alanine + 24 ATP + Myristoyllipoteichoic acid (n=24), linked, unsubstituted -> Myristoyllipoteichoic acid (n=24), linked, D-alanine substituted + 24 AMP + 24 Water + 24 Diphosphate  (cytosol)
   Genes: ADH70_RS21745

12. palmitoyl-lipoteichoic acid synthesis (n=24), linked, unsubstituted, EC 2.7.8.12
   Diglucosyl-1,2 dipalmitoylglycerol + 24 CDPglycerol <-> Palmitoyllipoteichoic acid (n=24), linked, unsubstituted + 24 CMP + 24 proton  (cytosol)
   Genes: ADH70_RS00835 or ADH70_RS00800 or ADH70_RS00840

13. Palmitoyl-lipoteichoic acid synthesis n=24 unlinked D-alanine substituted
   24 D-alanine + 24 ATP + Palmitoyllipoteichoic acid (n=24), linked, unsubstituted -> Palmitoyllipoteichoic acid (n=24), linked, D-alanine substituted + 24 AMP + 24 Water + 24 Diphosphate  (cytosol)
   Genes: ADH70_RS21745

14. stearoyl-lipoteichoic acid synthesis (n=24), linked, unsubstituted, EC 2.7.8.12
   Diglucosyl-1,2 distearoylglycerol + 24 CDPglycerol <-> Stearoyllipoteichoic acid (n=24), linked, unsubstituted + 24 CMP + 24 proton  (cytosol)
   Genes: ADH70_RS00835 or ADH70_RS00800 or ADH70_RS00840

15. Stearoyl-lipoteichoic acid synthesis n=24 unlinked D-alanine substituted
   24 D-alanine + 24 ATP + Stearoyllipoteichoic acid (n=24), linked, unsubstituted -> Stearoyllipoteichoic acid (n=24), linked, D-alanine substituted + 24 AMP + 24 Water + 24 Diphosphate  (cytosol)
   Genes: ADH70_RS21745

16. anteisopentadecanoyl-lipoteichoic acid synthesis (n=24), linked, unsubstituted, EC 2.7.8.12
   Diglucosyl-1,2 dianteisopentadecanoylglycerol + 24 CDPglycerol <-> Anteisopentadecanoyllipoteichoic acid (n=24), linked, unsubstituted + 24 CMP + 24 proton  (cytosol)
   Genes: ADH70_RS00840 or ADH70_RS00800 or ADH70_RS00835

17. Anteisopentadecanoyl-lipoteichoic acid synthesis n=24 unlinked D-alanine substituted
   Anteisopentadecanoyllipoteichoic acid (n=24), linked, unsubstituted + 24 D-alanine + 24 ATP -> Anteisopentadecanoyllipoteichoic acid (n=24), linked, D-alanine substituted + 24 AMP + 24 Water + 24 Diphosphate  (cytosol)
   Genes: ADH70_RS21745

18. anteisoheptadecanoyl-lipoteichoic acid synthesis (n=24), linked, unsubstituted, EC 2.7.8.12
   Diglucosyl-1,2 dianteisoheptadecanoylglycerol + 24 CDPglycerol <-> Anteisoheptadecanoyllipoteichoic acid (n=24), linked, unsubstituted + 24 CMP + 24 proton  (cytosol)
   Genes: ADH70_RS00835 or ADH70_RS00800 or ADH70_RS00840

19. Anteisoheptadecanoyl-lipoteichoic acid synthesis n=24 unlinked D-alanine substituted
   Anteisoheptadecanoyllipoteichoic acid (n=24), linked, unsubstituted + 24 D-alanine + 24 ATP -> Anteisoheptadecanoyllipoteichoic acid (n=24), linked, D-alanine substituted + 24 AMP + 24 Water + 24 Diphosphate  (cytosol)
   Genes: ADH70_RS21745

20. isotetradecanoyl-lipoteichoic acid synthesis (n=24), linked, unsubstituted, EC 2.7.8.12
   Diglucosyl-1,2 diisotetradecanoylglycerol + 24 CDPglycerol <-> Isotetradecanoyllipoteichoic acid (n=24), linked, unsubstituted + 24 CMP + 24 proton  (cytosol)
   Genes: ADH70_RS00800 or ADH70_RS00840 or ADH70_RS00835

21. Isotetradecanoyl-lipoteichoic acid synthesis n=24 unlinked D-alanine substituted
   24 D-alanine + 24 ATP + Isotetradecanoyllipoteichoic acid (n=24), linked, unsubstituted -> Isotetradecanoyllipoteichoic acid (n=24), linked, D-alanine substituted + 24 AMP + 24 Water + 24 Diphosphate  (cytosol)
   Genes: ADH70_RS21745

22. isopentadecanoyl-lipoteichoic acid synthesis (n=24), linked, unsubstituted, EC 2.7.8.12
   Diglucosyl-1,2 diisopentadecanoylglycerol + 24 CDPglycerol <-> Isopentadecanoyllipoteichoic acid (n=24), linked, unsubstituted + 24 CMP + 24 proton  (cytosol)
   Genes: ADH70_RS00835 or ADH70_RS00840 or ADH70_RS00800

23. Isopentadecanoyl-lipoteichoic acid synthesis n=24 unlinked D-alanine substituted
   24 D-alanine + 24 ATP + Isopentadecanoyllipoteichoic acid (n=24), linked, unsubstituted -> Isopentadecanoyllipoteichoic acid (n=24), linked, D-alanine substituted + 24 AMP + 24 Water + 24 Diphosphate  (cytosol)
   Genes: ADH70_RS21745

24. isohexadecanoyl-lipoteichoic acid synthesis (n=24), linked, unsubstituted, EC 2.7.8.12
   Diglucosyl-1,2 diisohexadecanoylglycerol + 24 CDPglycerol <-> Isohexadecanoyllipoteichoic acid (n=24), linked, unsubstituted + 24 CMP + 24 proton  (cytosol)
   Genes: ADH70_RS00840 or ADH70_RS00800 or ADH70_RS00835

25. Isohexadecanoyl-lipoteichoic acid synthesis n=24 unlinked D-alanine substituted
   24 D-alanine + 24 ATP + Isohexadecanoyllipoteichoic acid (n=24), linked, unsubstituted -> Isohexadecanoyllipoteichoic acid (n=24), linked, D-alanine substituted + 24 AMP + 24 Water + 24 Diphosphate  (cytosol)
   Genes: ADH70_RS21745

26. isoheptadecanoyl-lipoteichoic acid synthesis (n=24), linked, unsubstituted, EC 2.7.8.12
   Diglucosyl-1,2 diisoheptadecanoylglycerol + 24 CDPglycerol <-> Isoheptadecanoyllipoteichoic acid (n=24), linked, unsubstituted + 24 CMP + 24 proton  (cytosol)
   Genes: ADH70_RS00800 or ADH70_RS00840 or ADH70_RS00835

27. Isoheptadecanoyl-lipoteichoic acid synthesis n=24 unlinked D-alanine substituted
   24 D-alanine + 24 ATP + Isoheptadecanoyllipoteichoic acid (n=24), linked, unsubstituted -> Isoheptadecanoyllipoteichoic acid (n=24), linked, D-alanine substituted + 24 AMP + 24 Water + 24 Diphosphate  (cytosol)
   Genes: ADH70_RS21745

28. Minor teichoic acid synthesis (n=30)
   30 UDP-N-acetyl-D-galactosamine(2-) + Water + 30 UDPglucose <-> minor teichoic acid (acetylgalactosamine glucose phosphate, n=30) + 30 UDP + 30 UMP  (cytosol)

Genes: ADH70_RS21745, ADH70_RS21760, ADH70_RS21755, ADH70_RS00835, ADH70_RS00840, ADH70_RS00800, ADH70_RS00805, ADH70_RS03765, ADH70_RS03435, ADH70_RS23335, ADH70_RS20300, ADH70_RS00755, ADH70_RS00750

Subsystem: Cell wall biosynthesis